Galactose metabolism in Homo sapiens
Subsystem of Results_IEM_Recon3DStar (opencobra/COBRA.papers), a genome-scale metabolic model of Homo sapiens. It holds 11 reactions and 16 genes.

reaction | equation | compartment | EC | gene rule | PMID
D-Galactose:NADP+ 1-Oxidoreductase | H+ + Nicotinamide adenine dinucleotide phosphate - reduced + D-Galactose ⇌ Nicotinamide adenine dinucleotide phosphate + Galactitol | cytosol | 2.4.1.175 | AKR1B1 or AKR1A1 or AKR1A1 | 11514575, 11788602, 12163485, 12446672, 12512856, 12716890, 12761225, 12907687
Ketohexokinase (D-Tagatose) | ATP + tagat_D → H+ + ADP + D-Tagatose-1-phosphate | cytosol | - | KHK or KHK | 10187864, 10347194, 10600773, 121106695, 12657561, 12739168, 8663127
D-Tagatose 1-Phosphate D-Glyceraldehyde-3-Phosphate-Lyase | D-Tagatose-1-phosphate ⇌ Dihydroxyacetone phosphate + D-Glyceraldehyde | cytosol | 2.3.1.86 | ALDOB | 10479480, 12856180, 15522816
B-Galactosidase, Extracellular | H2O + Lactose C12H22O11 → D-Glucose + D-Galactose | d | 3.7.1.3 | LCT or GLB1 | 9180257
Sucrose Hydrolyzing Enxyme, Extracellular | H2O + Sucrose C12H22O11 → D-Glucose + D-Fructose | d | 2.4.99.8 | SI or MGAM | 8946005, 8967342
UDPgalactose:D-Glucose 4-Beta-D-Galactosyltransferase, Golgi Apparatus | UDPgalactose + D-Glucose → H+ + UDP + Lactose C12H22O11 | Golgi apparatus | 5.1.3.7 | (LALBA and B4GALT1) or B4GALT2 or B4GALT2 | 9296457
Galactokinase | ATP + D-Galactose → H+ + ADP + Alpha-D-Galactose 1-phosphate | cytosol | - | GALK1 or GALK2 or GALK2 | -
Galactose-1-Phosphate Uridylyltransferase | H+ + UTP + Alpha-D-Galactose 1-phosphate → UDPgalactose + Diphosphate | cytosol | - | GALT or GALT or GALT | -
UDPglucose-Hexose-1-Phosphate Uridylyltransferase | UDPglucose + Alpha-D-Galactose 1-phosphate ⇌ UDPgalactose + D-Glucose 1-phosphate | cytosol | - | GALT or GALT or GALT | -
UTP-Glucose-1-Phosphate Uridylyltransferase | H+ + D-Glucose 1-phosphate + UTP ⇌ Diphosphate + UDPglucose | cytosol | - | UGP2 or UGP2 | -
UDPglucose 4-Epimerase | UDPglucose → UDPgalactose | cytosol | - | GALE or GALE | -

Genes: ALDOB, AKR1B1, AKR1A1, KHK, LCT, GLB1, SI, MGAM, LALBA, B4GALT1, B4GALT2, UGP2, GALE, GALK1, GALK2, GALT